One subsystem of Prochlorococcus MED4 (NWBRaVE/p-hm2-amgs-in-med4), a genome-scale metabolic model of Prochlorococcus marinus subsp. pastoris str. CCMP1986: 10 reactions and 14 genes.

reaction | equation | compartment | EC | gene rule | PMID
3-phospho-D-glycerate carboxy-lyase | H2O + CO2 + D-Ribulose 1_5-bisphosphate => 2 3-Phospho-D-glycerate | unknownCompartment2 | - | COBRAProtein210 [PMM0550] and COBRAProtein211 [PMM0551] | -
Carbonic anhydrase | H+ car + HCO3- => H2O + CO2 | unknownCompartment2 | - | COBRAProtein212 [PMM0552] and COBRAProtein213 [PMM0553] and COBRAProtein214 [PMM0554] and COBRAProtein215 [PMM0555] | -
D-Fructose-1,6-bisphosphate 1-phosphohydrolase | H2O + D-Fructose 1_6-bisphosphate => Orthophosphate + D-Fructose 6-phosphate | cytoplasm | - | COBRAProtein290 [PMM0781] | -
D-Fructose 6-phosphate:D-glyceraldehyde-3-phosphate glycolaldehyde transferase | D-Fructose 6-phosphate + D-Glyceraldehyde 3-phosphate <=> D-Xylulose 5-phosphate + D-Erythrose 4-phosphate | cytoplasm | - | COBRAProtein421 [PMM1235] and COBRAProtein422 [PMM1236] and COBRAProtein525 [PMM1610] | -
sedoheptulose 1,7-bisphosphate D-glyceraldehyde-3-phosphate-lyase | Sedoheptulose 1_7-bisphosphate <=> Glycerone phosphate + D-Erythrose 4-phosphate | cytoplasm | - | COBRAProtein290 [PMM0781] | -
D-Ribulose-5-phosphate 3-epimerase | D-Ribulose 5-phosphate <=> D-Xylulose 5-phosphate | cytoplasm | - | COBRAProtein280 [PMM0766] | -
sedoheptulose-7-phosphate:D-glyceraldehyde-3-phosphate glycolaldehyde transferase | D-Glyceraldehyde 3-phosphate + Sedoheptulose 7-phosphate <=> D-Ribose 5-phosphate + D-Xylulose 5-phosphate | cytoplasm | - | COBRAProtein421 [PMM1235] and COBRAProtein422 [PMM1236] and COBRAProtein525 [PMM1610] | -
D-ribose-5-phosphate aldose-ketose-isomerase | D-Ribose 5-phosphate <=> D-Ribulose 5-phosphate | cytoplasm | - | COBRAProtein492 [PMM1489] | -
ATP:D-ribulose-5-phosphate 1-phosphotransferase | ATP + D-Ribulose 5-phosphate <=> ADP + D-Ribulose 1_5-bisphosphate | cytoplasm | - | COBRAProtein292 [PMM0785] | -
Sedoheptulose 1,7-bisphosphate 1-phosphohydrolase | H2O + Sedoheptulose 1_7-bisphosphate => Orthophosphate + Sedoheptulose 7-phosphate | cytoplasm | - | COBRAProtein281 [PMM0767] | -

Subsystem: Carbon fixation in photosynthetic organisms